mevalonate pathway III (archaea) in an organism or community that the file does not name
Subsystem of C_acetobutylicum (DriesClose/Validation-PaRMMoSaHN), a genome-scale metabolic model of an organism or community that the file does not name. It holds 4 reactions and 2 genes.

1. Acetyl-CoA:acetyl-CoA C-acetyltransferase, EC 2.3.1.16, 2.3.1.9
   2 Acetyl-CoA ⇌ CoA + Acetoacetyl-CoA  (cytosol)
   Genes: BCPNCO_14705 or BCPNCO_19510

2. Isopentenyl-diphosphate delta3-delta2-isomerase, EC 5.3.3.2
   Isopentenyldiphosphate ⇌ DMAPP  (cytosol)

3. butanoyl-CoA:acetyl-CoA C-butanoyltransferase, EC 2.3.1.9, 2.3.1.16
   Acetyl-CoA + Butyryl-CoA ⇌ CoA + 3-Oxohexanoyl-CoA  (cytosol)
   Genes: BCPNCO_14705 or BCPNCO_19510

4. Isopentenyl phosphate isomerase, EC 5.3.3.2
   Isopentenyl phosphate ⇌ DMAP  (cytosol)

Genes: BCPNCO_14705, BCPNCO_19510